Metabolic pathways - Chroococcidiopsis thermalis (part 8 of 8)
KEGG pathway cthe01100
Organism: Chroococcidiopsis thermalis (Prokaryotes > Bacteria > Cyanobacteriota > Chroococcidiopsis)
The steps and any description are KEGG's general ones. This genome's genes are matched to them by orthology.

## Further reactions
  L-Asparagine <=> L-Aspartate. ATP + L-Aspartate + L-Glutamine + H2O <=> AMP + Diphosphate + L-Asparagine + L-Glutamate (R00578, EC 6.3.5.4). Catalysed by asparagine synthase (glutamine-hydrolysing): Chro_0388.
  ITP <=> IMP. ITP + H2O <=> IMP + Diphosphate (R00720, EC 3.6.1.66). Catalysed by XTP/dITP diphosphohydrolase: Chro_2829.
  ITP <=> IDP. ATP + IDP <=> ADP + ITP (R00722, EC 2.7.4.6). Catalysed by nucleoside-diphosphate kinase: Chro_2978.
  Ethanol <=> Acetaldehyde. Ethanol + NADP+ <=> Acetaldehyde + NADPH + H+ (R00746, EC 1.1.1.2). Catalysed by alcohol/geraniol dehydrogenase (NADP+): Chro_0641.
  Ethanol <=> Acetaldehyde. Ethanol + NAD+ <=> Acetaldehyde + NADH + H+ (R00754, EC 1.1.1.1). Catalysed by S-(hydroxymethyl)glutathione dehydrogenase / alcohol dehydrogenase: Chro_1599; alcohol dehydrogenase, propanol-preferring: Chro_2082.
  Mannitol <=> D-Fructose. Mannitol + NAD+ <=> D-Fructose + NADH + H+ (R00868, EC 1.1.1.67). Catalysed by mannitol 2-dehydrogenase: Chro_4739.
  D-Sorbitol <=> D-Fructose. D-Sorbitol + NAD+ <=> D-Fructose + NADH + H+ (R00875, EC 1.1.1.14). Catalysed by L-iditol 2-dehydrogenase: Chro_1904, Chro_2866.
  Dolichyl phosphate D-mannose <=> GDP-mannose + Dolichyl phosphate. GDP-mannose + Dolichyl phosphate <=> GDP + Dolichyl phosphate D-mannose (R01009, EC 2.4.1.83). Catalysed by dolichol-phosphate mannosyltransferase: Chro_0153, Chro_0500, Chro_1108.
  D-Ribose <=> D-Ribose 5-phosphate. ATP + D-Ribose <=> ADP + D-Ribose 5-phosphate (R01051, EC 2.7.1.15). Catalysed by ribokinase: Chro_5534.
  ADP-ribose <=> D-Ribose 5-phosphate. ADP-ribose + H2O <=> AMP + D-Ribose 5-phosphate (R01054, EC 3.6.1.13, 3.6.1.-). Catalysed by ADP-ribose diphosphatase: Chro_0346.
  Acyl-[acyl-carrier protein] <=> trans-2,3-Dehydroacyl-[acyl-carrier protein]. Acyl-[acyl-carrier protein] + NADP+ <=> trans-2,3-Dehydroacyl-[acyl-carrier protein] + NADPH + H+ (R01404, EC 1.3.1.10). Catalysed by enoyl-[acyl-carrier protein] reductase I: Chro_0552.
  5-Methylcytosine <=> Thymine. 5-Methylcytosine + H2O <=> Thymine + Ammonia (R01411, EC 3.5.4.1). Catalysed by cytosine/creatinine deaminase: Chro_5131.
  Cob(I)alamin <=> Cobamide coenzyme. ATP + Cob(I)alamin <=> Triphosphate + Cobamide coenzyme (R01492, EC 2.5.1.17). Catalysed by cob(I)alamin adenosyltransferase: Chro_0249; cob(I)alamin adenosyltransferase: Chro_2387, Chro_2546.
  Deoxycytidine <=> dCMP. dCMP + H2O <=> Deoxycytidine + Orthophosphate (R01664, EC 3.1.3.5). Catalysed by 5'/3'-nucleotidase: Chro_2065, Chro_2965; 5'-nucleotidase / UDP-sugar diphosphatase: Chro_2394.
  Pyridoxal <=> Pyridoxine. Pyridoxine + NADP+ <=> Pyridoxal + NADPH + H+ (R01708, EC 1.1.1.65). Catalysed by pyridoxine 4-dehydrogenase: Chro_4362.
  Pyridoxal <=> Pyridoxamine. Pyridoxamine + H2O + Oxygen <=> Pyridoxal + Ammonia + Hydrogen peroxide (R01710, EC 1.4.3.5). Catalysed by pyridoxamine 5'-phosphate oxidase: Chro_4491, Chro_4970.
  Pyridoxal <=> Pyridoxine. Pyridoxine + Oxygen <=> Pyridoxal + Hydrogen peroxide (R01711, EC 1.4.3.5). Catalysed by pyridoxamine 5'-phosphate oxidase: Chro_4491, Chro_4970.
  (R)-S-Lactoylglutathione <=> (R)-Lactate. (R)-S-Lactoylglutathione + H2O <=> Glutathione + (R)-Lactate (R01736, EC 3.1.2.6). Catalysed by hydroxyacylglutathione hydrolase: Chro_5039.
  O-Acetyl-L-homoserine <=> L-Homoserine. Acetyl-CoA + L-Homoserine <=> CoA + O-Acetyl-L-homoserine (R01776, EC 2.3.1.31). Catalysed by homoserine O-acetyltransferase/O-succinyltransferase: Chro_1119.
  Imidazole-4-acetaldehyde <=> Imidazole-4-acetate. Imidazole-4-acetaldehyde + NAD+ + H2O <=> Imidazole-4-acetate + NADH + H+ (R04065, EC 1.2.1.3). Catalysed by aldehyde dehydrogenase (NAD+): Chro_5499.
  N-Methylhistamine <=> Methylimidazole acetaldehyde. N-Methylhistamine + H2O + Oxygen <=> Methylimidazole acetaldehyde + Ammonia + Hydrogen peroxide (R04674, EC 1.4.3.4). Catalysed by monoamine oxidase: Chro_0634, Chro_0672, Chro_2389, Chro_4351.
  Mannitol <=> D-Mannitol 1-phosphate. D-Mannitol 1-phosphate + H2O <=> Mannitol + Orthophosphate (R02167, EC 3.1.3.22). Catalysed by mannitol-1-/sugar-/sorbitol-6-phosphatase: Chro_3582.
  Nicotinamide-beta-riboside <=> Nicotinamide D-ribonucleotide. Nicotinamide D-ribonucleotide + H2O <=> Nicotinamide-beta-riboside + Orthophosphate (R02323, EC 3.1.3.5). Catalysed by 5'/3'-nucleotidase: Chro_2065, Chro_2965; 5'-nucleotidase / UDP-sugar diphosphatase: Chro_2394.
  Nicotinamide D-ribonucleotide <=> NAD+. NAD+ + H2O <=> AMP + Nicotinamide D-ribonucleotide (R00103, EC 3.6.1.22). Catalysed by NAD+ diphosphatase: Chro_5489.
  Nicotinamide D-ribonucleotide <=> NAD+. ATP + Nicotinamide D-ribonucleotide <=> Diphosphate + NAD+ (R00137, EC 2.7.7.18). Catalysed by nicotinate-nucleotide adenylyltransferase: Chro_0045, Chro_4725.
  Bilirubin <=> Biliverdin. Bilirubin + NAD+ <=> Biliverdin + NADH + H+ (R02391, EC 1.3.1.24). Catalysed by biliverdin reductase: Chro_2639.
  Bilirubin <=> Biliverdin. Bilirubin + NADP+ <=> Biliverdin + NADPH + H+ (R02393, EC 1.3.1.24). Catalysed by biliverdin reductase: Chro_2639.
  2-Dehydro-3-deoxy-L-rhamnonate <=> 2,4-Diketo-3-deoxy-L-fuconate. 2-Dehydro-3-deoxy-L-rhamnonate + NAD+ <=> 2,4-Diketo-3-deoxy-L-fuconate + NADH + H+ (R11339, EC 1.1.1.401). Catalysed by 2-dehydro-3-deoxy-L-rhamnonate dehydrogenase (NAD+): Chro_4734.
  Deoxyuridine <=> dUMP. dUMP + H2O <=> Deoxyuridine + Orthophosphate (R02102, EC 3.1.3.5). Catalysed by 5'/3'-nucleotidase: Chro_2065, Chro_2965; 5'-nucleotidase / UDP-sugar diphosphatase: Chro_2394.
  Deoxyuridine <=> Uracil. Deoxyuridine + Orthophosphate <=> Uracil + 2-Deoxy-D-ribose 1-phosphate (R02484, EC 2.4.2.3). Catalysed by uridine phosphorylase: Chro_4549.
  (R)-S-Lactoylglutathione <=> Methylglyoxal. (R)-S-Lactoylglutathione <=> Glutathione + Methylglyoxal (R02530, EC 4.4.1.5). Catalysed by lactoylglutathione lyase: Chro_2787.
  beta-D-Fructose 6-phosphate <=> alpha-D-Glucose 6-phosphate. alpha-D-Glucose 6-phosphate <=> beta-D-Fructose 6-phosphate (R02740, EC 5.3.1.9). Catalysed by glucose-6-phosphate isomerase: Chro_5000.
  2-Deoxy-D-ribose 5-phosphate <=> D-Glyceraldehyde 3-phosphate. 2-Deoxy-D-ribose 5-phosphate <=> D-Glyceraldehyde 3-phosphate + Acetaldehyde (R01066, EC 4.1.2.4). Catalysed by deoxyribose-phosphate aldolase: Chro_0156.
  2-Deoxy-D-ribose 5-phosphate <=> Deoxyribose. 2-Deoxy-D-ribose 5-phosphate + ADP <=> Deoxyribose + ATP (R02750, EC 2.7.1.15). Catalysed by ribokinase: Chro_5534.
  3-Oxoacyl-[acyl-carrier protein] <=> (3R)-3-Hydroxyacyl-[acyl-carrier protein]. (3R)-3-Hydroxyacyl-[acyl-carrier protein] + NADP+ <=> 3-Oxoacyl-[acyl-carrier protein] + NADPH + H+ (R02767, EC 1.1.1.100). Catalysed by 3-oxoacyl-[acyl-carrier protein] reductase: Chro_0471, Chro_5613.
  (3R)-3-Hydroxyacyl-[acyl-carrier protein] <=> trans-2,3-Dehydroacyl-[acyl-carrier protein]. (3R)-3-Hydroxyacyl-[acyl-carrier protein] <=> trans-2,3-Dehydroacyl-[acyl-carrier protein] + H2O (R10208, EC 4.2.1.59). Catalysed by 3-hydroxyacyl-[acyl-carrier-protein] dehydratase: Chro_2265.
  UDP-N-acetylmuramoyl-L-alanine <=> UDP-N-acetylmuramoyl-L-alanyl-D-glutamate. ATP + UDP-N-acetylmuramoyl-L-alanine + D-Glutamate <=> ADP + Orthophosphate + UDP-N-acetylmuramoyl-L-alanyl-D-glutamate (R02783, EC 6.3.2.9). Catalysed by UDP-N-acetylmuramoylalanine--D-glutamate ligase: Chro_4920.
  UDP-N-acetylmuramoyl-L-alanyl-gamma-D-glutamyl-L-lysine <=> UDPMurNAc(oyl-L-Ala-D-gamma-Glu-L-Lys-D-Ala-D-Ala). ATP + UDP-N-acetylmuramoyl-L-alanyl-gamma-D-glutamyl-L-lysine + D-Alanyl-D-alanine <=> ADP + Orthophosphate + UDPMurNAc(oyl-L-Ala-D-gamma-Glu-L-Lys-D-Ala-D-Ala) (R04573, EC 6.3.2.10). Catalysed by UDP-N-acetylmuramoyl-tripeptide--D-alanyl-D-alanine ligase: Chro_2645.
  UDPMurNAc(oyl-L-Ala-D-gamma-Glu-L-Lys-D-Ala-D-Ala) <=> MurAc(oyl-L-Ala-D-gamma-Glu-L-Lys-D-Ala-D-Ala)-diphospho-undecaprenol. UDPMurNAc(oyl-L-Ala-D-gamma-Glu-L-Lys-D-Ala-D-Ala) + di-trans,poly-cis-Undecaprenyl phosphate <=> UMP + MurAc(oyl-L-Ala-D-gamma-Glu-L-Lys-D-Ala-D-Ala)-diphospho-undecaprenol (R05629, EC 2.7.8.13). Catalysed by phospho-N-acetylmuramoyl-pentapeptide-transferase: Chro_4156.
  MurAc(oyl-L-Ala-D-gamma-Glu-L-Lys-D-Ala-D-Ala)-diphospho-undecaprenol <=> Undecaprenyl-diphospho-N-acetylmuramoyl-(N-acetylglucosamine)-L-alanyl-gamma-D-glutamyl-L-lysyl-D-alanyl-D-alanine. MurAc(oyl-L-Ala-D-gamma-Glu-L-Lys-D-Ala-D-Ala)-diphospho-undecaprenol + UDP-N-acetyl-alpha-D-glucosamine <=> Undecaprenyl-diphospho-N-acetylmuramoyl-(N-acetylglucosamine)-L-alanyl-gamma-D-glutamyl-L-lysyl-D-alanyl-D-alanine + UDP (R05662, EC 2.4.1.227). Catalysed by UDP-N-acetylglucosamine--N-acetylmuramyl-(pentapeptide) pyrophosphoryl-undecaprenol N-acetylglucosamine transferase: Chro_2769.
  Undecaprenyl-diphospho-N-acetylmuramoyl-(N-acetylglucosamine)-L-alanyl-gamma-D-glutamyl-L-lysyl-D-alanyl-D-alanine <=> Undecaprenyl-diphospho-N-acetylmuramoyl-(N-acetylglucosamine)-L-alanyl-D-isoglutaminyl-L-lysyl-D-alanyl-D-alanine. ATP + Undecaprenyl-diphospho-N-acetylmuramoyl-(N-acetylglucosamine)-L-alanyl-gamma-D-glutamyl-L-lysyl-D-alanyl-D-alanine + Ammonia <=> ADP + Orthophosphate + Undecaprenyl-diphospho-N-acetylmuramoyl-(N-acetylglucosamine)-L-alanyl-D-isoglutaminyl-L-lysyl-D-alanyl-D-alanine (R05030, EC 6.3.5.13). Catalysed by lipid II isoglutaminyl synthase (glutamine-hydrolysing): Chro_5102; lipid II isoglutaminyl synthase (glutamine-hydrolysing): Chro_5104.
  XTP <=> Xanthosine 5'-phosphate. XTP + H2O <=> Xanthosine 5'-phosphate + Diphosphate (R02720, EC 3.6.1.66). Catalysed by XTP/dITP diphosphohydrolase: Chro_2829.
  5-Hydroxyindoleacetaldehyde <=> Serotonin. Serotonin + H2O + Oxygen <=> 5-Hydroxyindoleacetaldehyde + Ammonia + Hydrogen peroxide (R02908, EC 1.4.3.4). Catalysed by monoamine oxidase: Chro_0634, Chro_0672, Chro_2389, Chro_4351.
  Pantetheine <=> Pantetheine 4'-phosphate. ATP + Pantetheine <=> ADP + Pantetheine 4'-phosphate (R02971, EC 2.7.1.33). Catalysed by type III pantothenate kinase: Chro_2764.
  UDP-N-acetylmuramoyl-L-alanine <=> UDP-N-acetylmuramate. ATP + UDP-N-acetylmuramate + L-Alanine <=> ADP + Orthophosphate + UDP-N-acetylmuramoyl-L-alanine (R03193, EC 6.3.2.8). Catalysed by UDP-N-acetylmuramate--alanine ligase: Chro_1549.
  4-Trimethylammoniobutanal <=> 4-Trimethylammoniobutanoate. 4-Trimethylammoniobutanal + NAD+ + H2O <=> 4-Trimethylammoniobutanoate + NADH + H+ (R03283, EC 1.2.1.3). Catalysed by aldehyde dehydrogenase (NAD+): Chro_5499.
  3'-AMP <=> Adenosine. 3'-AMP + H2O <=> Adenosine + Orthophosphate (R01562, EC 3.1.3.6). Catalysed by 5'/3'-nucleotidase: Chro_2065, Chro_2965.
  3'-UMP <=> Uridine. 3'-UMP + H2O <=> Uridine + Orthophosphate (R01877, EC 3.1.3.6). Catalysed by 5'/3'-nucleotidase: Chro_2065, Chro_2965.
  Cyanate <=> Carbamate. Cyanate + H+ + HCO3- <=> CO2 + Carbamate (R03546, EC 4.2.1.104). Catalysed by cyanate lyase: Chro_0997.
  Carbamate <=> Carbamoyl phosphate. ATP + Carbamate <=> ADP + Carbamoyl phosphate (R01395, EC 6.3.5.5). Catalysed by carbamoyl-phosphate synthase large subunit: Chro_2697; carbamoyl-phosphate synthase small subunit: Chro_5289.
  L-Selenocysteine <=> L-Alanine + Hydrogen selenide. L-Selenocysteine + Reduced acceptor <=> Hydrogen selenide + L-Alanine + Acceptor (R03599, EC 4.4.1.16). Catalysed by cysteine desulfurase / selenocysteine lyase: Chro_2003.
  Hydrogen selenide <=> Selenophosphoric acid. ATP + Hydrogen selenide + H2O <=> AMP + Selenophosphoric acid + Orthophosphate (R03595, EC 2.7.9.3). Catalysed by selenide, water dikinase: Chro_0473.
  5,6-Dihydroxyindole <=> Indole-5,6-quinone. 2 5,6-Dihydroxyindole + Oxygen <=> 2 Indole-5,6-quinone + 2 H2O (R04884, EC 1.14.18.1). Catalysed by tyrosinase: Chro_3115.
  Aminoacetone <=> Methylglyoxal. Aminoacetone + H2O + Oxygen <=> Methylglyoxal + Ammonia + Hydrogen peroxide (R02529, EC 1.4.3.21, 1.4.3.4). Catalysed by monoamine oxidase: Chro_0634, Chro_0672, Chro_2389, Chro_4351; primary-amine oxidase: Chro_3560.
  Glutaminyl-tRNA <=> L-Glutamyl-tRNA(Gln). Glutaminyl-tRNA + L-Glutamate + Orthophosphate + ADP <=> L-Glutamyl-tRNA(Gln) + L-Glutamine + ATP + H2O (R03905, EC 6.3.5.7). Catalysed by aspartyl-tRNA(Asn)/glutamyl-tRNA(Gln) amidotransferase subunit A: Chro_5234; aspartyl-tRNA(Asn)/glutamyl-tRNA(Gln) amidotransferase subunit B: Chro_5174; aspartyl-tRNA(Asn)/glutamyl-tRNA(Gln) amidotransferase subunit C: Chro_3577.
  3'-CMP <=> Cytidine. 3'-CMP + H2O <=> Cytidine + Orthophosphate (R02370, EC 3.1.3.6). Catalysed by 5'/3'-nucleotidase: Chro_2065, Chro_2965.
  5-Hydroxyindoleacetaldehyde <=> 5-Hydroxyindoleacetate. 5-Hydroxyindoleacetaldehyde + NAD+ + H2O <=> 5-Hydroxyindoleacetate + H+ + NADH (R04903, EC 1.2.1.3). Catalysed by aldehyde dehydrogenase (NAD+): Chro_5499.
  5-Hydroxykynurenamine <=> 4,6-Dihydroxyquinoline. 5-Hydroxykynurenamine + H2O + Oxygen <=> 4,6-Dihydroxyquinoline + Ammonia + Hydrogen peroxide + H2O (R04908, EC 1.4.3.4). Catalysed by monoamine oxidase: Chro_0634, Chro_0672, Chro_2389, Chro_4351.
  Selenohomocysteine <=> L-Selenomethionine. Selenohomocysteine + 5-Methyltetrahydropteroyltri-L-glutamate <=> L-Selenomethionine + Tetrahydropteroyltri-L-glutamate (R09365, EC 2.1.1.13). Catalysed by 5-methyltetrahydrofolate--homocysteine methyltransferase: Chro_2226.
  L-Selenomethionine <=> Selenomethionyl-tRNA(Met). ATP + L-Selenomethionine + tRNA(Met) <=> AMP + Diphosphate + Selenomethionyl-tRNA(Met) (R04773, EC 6.1.1.10). Catalysed by methionyl-tRNA synthetase: Chro_1441.
  Guanosine 3'-phosphate <=> Guanosine. Guanosine 3'-phosphate + H2O <=> Guanosine + Orthophosphate (R02148, EC 3.1.3.6). Catalysed by 5'/3'-nucleotidase: Chro_2065, Chro_2965.
  trans-3-Chloroacrylic acid <=> trans-3-Chloroallyl aldehyde. trans-3-Chloroallyl aldehyde + H2O <=> trans-3-Chloroacrylic acid + 2 H+ (R05237, EC 1.2.1.3). Catalysed by aldehyde dehydrogenase (NAD+): Chro_5499.
  trans-3-Chloroallyl aldehyde <=> trans-3-Chloro-2-propene-1-ol. trans-3-Chloro-2-propene-1-ol + NAD+ <=> trans-3-Chloroallyl aldehyde + NADH + H+ (R05233, EC 1.1.1.1). Catalysed by S-(hydroxymethyl)glutathione dehydrogenase / alcohol dehydrogenase: Chro_1599; alcohol dehydrogenase, propanol-preferring: Chro_2082.
  cis-3-Chloroacrylic acid <=> cis-3-Chloroallyl aldehyde. cis-3-Chloroallyl aldehyde + H2O <=> cis-3-Chloroacrylic acid + 2 H+ (R05238, EC 1.2.1.3). Catalysed by aldehyde dehydrogenase (NAD+): Chro_5499.
  cis-3-Chloroallyl aldehyde <=> cis-3-Chloro-2-propene-1-ol. cis-3-Chloro-2-propene-1-ol + NAD+ <=> cis-3-Chloroallyl aldehyde + NADH + H+ (R05234, EC 1.1.1.1). Catalysed by S-(hydroxymethyl)glutathione dehydrogenase / alcohol dehydrogenase: Chro_1599; alcohol dehydrogenase, propanol-preferring: Chro_2082.
  Chloroacetic acid <=> Chloroacetaldehyde. Chloroacetaldehyde + NAD+ + H2O <=> Chloroacetic acid + NADH + H+ (R05286, EC 1.2.1.3). Catalysed by aldehyde dehydrogenase (NAD+): Chro_5499.
  Chloroacetic acid <=> Glycolate. Chloroacetic acid + H2O <=> Glycolate + Hydrochloric acid (R05287, EC 3.8.1.2). Catalysed by 2-haloacid dehalogenase: Chro_2820.
  cis-2-Chloro-4-carboxymethylenebut-2-en-1,4-olide <=> 2-Chloromaleylacetate. cis-2-Chloro-4-carboxymethylenebut-2-en-1,4-olide + H2O <=> 2-Chloromaleylacetate (R05511, EC 3.1.1.45). Catalysed by carboxymethylenebutenolidase: Chro_1808, Chro_3914, Chro_5363.
  1-Carboxybiuret <=> Urea-1,3-dicarboxylate. 1-Carboxybiuret + H2O <=> Urea-1,3-dicarboxylate + Ammonia (R12333, EC 3.5.1.131). Catalysed by 1-carboxybiuret hydrolase: Chro_5195.
  Biuret <=> Urea-1-carboxylate. Biuret + H2O <=> Urea-1-carboxylate + Ammonia (R05563, EC 3.5.1.84). Catalysed by biuret amidohydrolase: Chro_4745.
  Cobalt-precorrin 3 <=> Cobalt-precorrin 4. Cobalt-precorrin 3 + S-Adenosyl-L-methionine <=> Cobalt-precorrin 4 + S-Adenosyl-L-homocysteine (R05809, EC 2.1.1.131). Catalysed by cobalt-precorrin 5A hydrolase / cobalt-factor III methyltransferase / precorrin-3B C17-methyltransferase: Chro_0454.
  (R)-Lipoate <=> Lipoyl-AMP. ATP + (R)-Lipoate <=> Diphosphate + Lipoyl-AMP (R07770, EC 6.3.1.20). Catalysed by lipoate---protein ligase: Chro_4728.
  4-Fluoromuconolactone <=> 2-Maleylacetate. 4-Fluoromuconolactone + H2O <=> 2-Maleylacetate + Hydrofluoric acid (R08121, EC 3.1.1.45). Catalysed by carboxymethylenebutenolidase: Chro_1808, Chro_3914, Chro_5363.
  Chlorophyll b <=> Chlorophyllide b. Chlorophyllide b + Phytyl diphosphate <=> Chlorophyll b + Diphosphate (R09067, EC 2.5.1.62). Catalysed by chlorophyll/bacteriochlorophyll a synthase: Chro_5252.
  Linamarin <=> Acetone cyanohydrin. Linamarin + H2O <=> Acetone cyanohydrin + beta-D-Glucose (R10040, EC 3.2.1.21). Catalysed by beta-glucosidase: Chro_3345.
  L-Allothreonine <=> L-2-Amino-3-oxobutanoic acid. L-Allothreonine + NADP+ <=> L-2-Amino-3-oxobutanoic acid + NADPH + H+ (R10851, EC 1.1.1.381). Catalysed by 3-hydroxy acid dehydrogenase / malonic semialdehyde reductase: Chro_2771.
  (S)-2-Aminobutanoate <=> 2-Oxobutanoate. (S)-2-Aminobutanoate + 2-Oxoglutarate <=> 2-Oxobutanoate + L-Glutamate (R10991, EC 2.6.1.42). Catalysed by branched-chain amino acid aminotransferase: Chro_0093.
  gamma-L-Glutamyl-L-2-aminobutyrate <=> Ophthalmate. ATP + gamma-L-Glutamyl-L-2-aminobutyrate + Glycine <=> ADP + Orthophosphate + Ophthalmate (R10994, EC 6.3.2.3). Catalysed by glutathione synthase: Chro_1729.
  (R)-Lipoate <=> Enzyme N6-(lipoyl)lysine. ATP + (R)-Lipoate + [Lipoyl-carrier protein]-L-lysine <=> Protein N6-(lipoyl)lysine + AMP + Diphosphate (R11143, EC 6.3.1.20). Catalysed by lipoate---protein ligase: Chro_4728.
  Oxamate <=> Oxalate. Oxamate + H2O <=> Oxalate + Ammonia (R11617, EC 3.5.1.126). Catalysed by oxamate amidohydrolase: Chro_5193.
  Acyl-[acyl-carrier protein] <=> Acyl phosphate. Acyl-[acyl-carrier protein] + Orthophosphate <=> Acyl phosphate + Acyl-carrier protein (R12240, EC 2.3.1.274). Catalysed by phosphate acyltransferase: Chro_0688.
  (R)-Lipoate <=> Lipoylprotein. ATP + (R)-Lipoate + Glycine cleavage system H <=> Lipoylprotein + AMP + Diphosphate (R12433, EC 6.3.1.20). Catalysed by lipoate---protein ligase: Chro_4728.
  Dihydrolipoate <=> Dihydrolipoyl-AMP. ATP + Dihydrolipoate <=> Dihydrolipoyl-AMP + Diphosphate (R12434). Catalysed by lipoate---protein ligase: Chro_4728.
  Daidzin <=> Daidzein. Daidzin + H2O <=> Daidzein + beta-D-Glucose (R13051, EC 3.2.1.21). Catalysed by beta-glucosidase: Chro_3345.
  Acyl-[acyl-carrier protein] + Malonyl-[acyl-carrier protein] <=> 3-Oxoacyl-[acyl-carrier protein] + CO2 + Acyl-carrier protein (R02768, EC 2.3.1.179). Catalysed by 3-oxoacyl-[acyl-carrier-protein] synthase II: Chro_1216, Chro_1740.

## Other genes on the map
  Chro_2509: allophycocyanin alpha subunit apoprotein [K02092]
  Chro_4320: allophycocyanin alpha subunit apoprotein [K02092]
  Chro_1033: allophycocyanin beta subunit apoprotein [K02093]
  Chro_4321: allophycocyanin beta subunit apoprotein [K02093]
  Chro_4356: allophycocyanin beta subunit apoprotein [K02093]
  Chro_4322: phycobilisome core linker protein [K02094]
  Chro_0290: allophycocyanin alpha-B subunit apoprotein [K02095]
  Chro_1032: Phycocyanin [K02095]
  Chro_1034: Phycocyanin [K02095]
  Chro_1036: Phycocyanin [K02095]
  Chro_4357: Phycocyanin [K02095]
  Chro_1035: phycobilisome core-membrane linker protein [K02096]
  Chro_4319: phycobilisome core-membrane linker protein [K02096]
  Chro_1766: allophycocyanin beta-18 subunit apoprotein [K02097]
  Chro_4732: allophycocyanin beta-18 subunit apoprotein [K02097]
  Chro_4303: ATP synthase F0 subcomplex A subunit [K02108]
  Chro_4300: ATP synthase F0, B subunit [K02109]
  Chro_4301: ATP synthase F0 subcomplex B' subunit [K02109]
  Chro_4302: ATP synthase F0 subcomplex C subunit [K02110]
  Chro_4298: ATP synthase F1 subcomplex alpha subunit [K02111; EC 7.1.2.2, 7.2.2.1]
  Chro_1777: ATP synthase F1 subcomplex beta subunit [K02112; EC 7.1.2.2, 7.2.2.1]
  Chro_4299: ATP synthase F1 subcomplex delta subunit [K02113]
  Chro_1778: ATP synthase F1 subcomplex epsilon subunit [K02114]
  Chro_4297: ATP synthase F1 subcomplex gamma subunit [K02115]
  Chro_0829: cytochrome c oxidase, subunit I [K02274; EC 7.1.1.9]
  Chro_4050: cytochrome c oxidase, subunit I [K02274; EC 7.1.1.9]
  Chro_0830: cytochrome c oxidase subunit II [K02275; EC 7.1.1.9]
  Chro_4049: cytochrome c oxidase, subunit II [K02275; EC 7.1.1.9]
  Chro_0828: Cytochrome-c oxidase [K02276; EC 7.1.1.9]
  Chro_4051: Cytochrome-c oxidase [K02276; EC 7.1.1.9]
  Chro_3407: phycocyanin, alpha subunit [K02284]
  Chro_3406: phycocyanin, beta subunit [K02285]
  Chro_3408: Phycobilisome linker polypeptide [K02286]
  Chro_3409: CpcD phycobilisome linker domain protein [K02287]
  Chro_3410: CpcD phycobilisome linker domain protein [K02287]
  Chro_3411: PBS lyase HEAT domain protein repeat-containing protein [K02288; EC 4.4.1.32]
  Chro_3412: HEAT domain containing protein [K02289; EC 4.4.1.32]
  Chro_3413: Phycobilisome linker polypeptide [K02290]
  Chro_3414: Phycobilisome linker polypeptide [K02290]
  Chro_3415: Phycobilisome linker polypeptide [K02290]
  Chro_4708: glucosamine/galactosamine-6-phosphate isomerase [K02564; EC 3.5.99.6]
  Chro_3402: Phycocyanin [K02628]
  Chro_3401: Phycocyanin [K02629]
  Chro_3403: Phycobilisome linker polypeptide [K02630]
  Chro_3404: PBS lyase HEAT domain protein repeat-containing protein [K02631; EC 4.4.1.31]
  Chro_3405: PBS lyase HEAT domain protein repeat-containing protein [K02632; EC 4.4.1.31]
  Chro_2036: cytochrome f [K02634]
  Chro_3047: Cytochrome b/b6 domain protein [K02635]
  Chro_4114: Cytochrome b/b6 domain protein [K02635]
  Chro_4126: Cytochrome b/b6 domain protein [K02635]
  Chro_4125: cytb6/f complex subunit IV [K02637]
  Chro_5516: plastocyanin [K02638]
  Chro_0332: ferredoxin (2Fe-2S) [K02639]
  Chro_2342: ferredoxin (2Fe-2S) [K02639]
  Chro_2873: ferredoxin (2Fe-2S) [K02639]
  Chro_2930: ferredoxin [K02639]
  Chro_4574: ferredoxin (2Fe-2S) [K02639]
  Chro_2629: cytochrome b6/f complex subunit 5 [K02640]
  Chro_0975: oxidoreductase FAD/NAD(P)-binding domain protein [K02641; EC 1.18.1.2]
  Chro_3974: Cytochrome B6-F complex subunit VI [K02642]
  Chro_2046: PetM of cytochrome b6f complex subunit 7 [K02643]
  Chro_4755: photosystem I protein PsaD [K02692]
  Chro_2108: photosystem I reaction centre subunit IV/PsaE [K02693]
  Chro_1827: photosystem I reaction center protein PsaF subunit III [K02694]
  Chro_2236: photosystem I reaction center protein PsaF subunit III [K02694]
  Chro_1016: photosystem I reaction center subunit VIII [K02696]
  Chro_1945: photosystem I reaction center subunit VIII [K02696]
  Chro_1825: photosystem I reaction centre subunit IX / PsaJ [K02697]
  Chro_1826: photosystem I reaction centre subunit IX / PsaJ [K02697]
  Chro_1412: photosystem I reaction center subunit PsaK [K02698]
  Chro_1413: photosystem I reaction center subunit X-like protein [K02698]
  Chro_1017: photosystem I reaction centre subunit XI PsaL [K02699]
  Chro_1824: photosystem I reaction centre subunit XI PsaL [K02699]
  Chro_0108: photosystem I reaction center subunit XII [K02700]
  Chro_0654: photosystem one PsaX [K02702]
  Chro_1039: photosystem II chlorophyll-binding protein CP47 [K02704]
  Chro_5453: photosystem II chlorophyll-binding protein CP47 [K02704]
  Chro_1038: photosystem II 44 kDa subunit reaction center protein [K02705]
  Chro_1212: photosystem II 44 kDa subunit reaction center protein [K02705]
  Chro_2988: photosystem antenna family protein [K02705]
  Chro_2989: photosystem antenna family protein [K02705]
  Chro_1949: cytochrome b559, alpha subunit [K02707]
  Chro_1948: cytochrome b559, beta subunit [K02708]
  Chro_1041: photosystem II phosphoprotein PsbH [K02709]
  Chro_5124: photosystem II phosphoprotein PsbH [K02709]
  Chro_0025: photosystem II protein PsbI [K02710]
  Chro_1946: photosystem II protein PsbJ [K02711]
  Chro_0113: photosystem II protein PsbK [K02712]
  Chro_1947: photosystem II protein PsbL [K02713]
  Chro_5591: photosystem II reaction center protein PsbM [K02714]
  Chro_1402: photosystem II manganese-stabilizing protein PsbO [K02716]
  Chro_1705: photosystem II oxygen evolving complex protein PsbP [K02717]
  Chro_5452: photosystem II protein PsbT [K02718]
  Chro_3498: photosystem II oxygen evolving complex protein PsbU [K02719]
  Chro_0440: cytochrome c-550 [K02720]
  Chro_0441: photosystem II cytochrome PsbV2 [K02720]
  Chro_4971: photosystem II protein PsbX [K02722]
  Chro_4475: photosystem II protein PsbY [K02723]
  Chro_4134: photosystem II core protein PsbZ [K02724]
  Chro_0050: penicillin-binding protein transpeptidase [K03587; EC 3.4.16.4]
  Chro_4759: PetN family protein [K03689]
  Chro_1618: FAD-dependent pyridine nucleotide-disulfide oxidoreductase [K03885; EC 1.6.5.9]
  Chro_0349: penicillin-binding protein, 1A family [K05366; EC 2.4.99.28, 3.4.16.4]
  Chro_1353: glycosyl transferase family 51 [K05367; EC 2.4.99.28]
  Chro_1357: peptidoglycan glycosyltransferase [K05515; EC 3.4.16.4]
  Chro_4782: D-alanyl-D-alaninecarboxypeptidase/D-alanyl-D-al anine-endopeptidase [K07259; EC 3.4.16.4, 3.4.21.-]
  Chro_1346: D-Ala-D-Ala carboxypeptidase [K07260; EC 3.4.17.14]
  Chro_2663: photosystem II protein Psb27 [K08902]
  Chro_4159: photosystem II reaction center protein Psb28 [K08903]
  Chro_4654: photosystem II reaction center protein Psb28 [K08904]
  Chro_1329: cytochrome c class I [K08906]
  Chro_2895: cytochrome c class I [K08906]

## Modules complete in this genome
  Lysine biosynthesis, DAP aminotransferase pathway, aspartate => lysine (M00527)
  Valine/isoleucine biosynthesis, pyruvate => valine / 2-oxobutanoate => isoleucine (M00019)
  Cysteine biosynthesis, serine => cysteine (M00021)
  Tryptophan biosynthesis, chorismate => tryptophan (M00023)
  C10-C20 isoprenoid biosynthesis, bacteria (M00364)
  Ornithine biosynthesis, glutamate => ornithine (M00028)
  De novo purine biosynthesis, PRPP + glutamine => IMP (M00048)
  Adenine ribonucleotide biosynthesis, IMP => ADP,ATP (M00049)
  Guanine ribonucleotide biosynthesis, IMP => GDP,GTP (M00050)
  Pyrimidine ribonucleotide biosynthesis, UMP => UDP/UTP,CDP/CTP (M00052)
  beta-Oxidation, acyl-CoA synthesis (M00086)
  Polyamine biosynthesis, arginine => agmatine => putrescine => spermidine (M00133)
  CMP-KDO biosynthesis, ribulose-5P => CMP-KDO (M00063)
  NAD(P)H:quinone oxidoreductase, chloroplasts and cyanobacteria (M00145)
  Citrate cycle, first carbon oxidation, oxaloacetate => 2-oxoglutarate (M00010)
  Glycolysis, core module involving three-carbon compounds (M00002)
  Pentose phosphate pathway (Pentose phosphate cycle) (M00004)
  PRPP biosynthesis, ribose-5P => PRPP (M00005)
  Pentose phosphate pathway, oxidative phase, glucose-6P => ribulose-5P (M00006)
  Glycolysis (Embden-Meyerhof pathway), glucose => pyruvate (M00001)
  NAD biosynthesis, aspartate => quinolinate => NAD (M00115)
  Pantothenate biosynthesis, valine/L-aspartate => pantothenate (M00119)
  Pentose phosphate pathway, non-oxidative phase, fructose-6P => ribose-5P (M00007)
  Proline biosynthesis, glutamate => proline (M00015)
  Threonine biosynthesis, aspartate => homoserine => threonine (M00018)
  Coenzyme A biosynthesis, pantothenate => CoA (M00120)
  Heme biosynthesis, plants and bacteria, glutamate => heme (M00121)
  Biotin biosynthesis, pimeloyl-ACP/CoA => biotin (M00123)
  C5 isoprenoid biosynthesis, non-mevalonate pathway (M00096)
  Lycopene biosynthesis, geranylgeranyl-PP => lycopene (M00097)
  Assimilatory sulfate reduction, sulfate => H2S (M00176)
  Cytochrome c oxidase, prokaryotes (M00155)
  UDP-Glc biosynthesis, Glc => UDP-Glc (M00549)
  Glycine cleavage system (M00621)
  Assimilatory nitrate reduction, nitrate => ammonia (M00531)
  Trehalose biosynthesis, D-glucose-1P => trehalose (M00565)
  Isoleucine biosynthesis, threonine => 2-oxobutanoate => isoleucine (M00570)
  F-type ATPase, prokaryotes and chloroplasts (M00157)
  Cytochrome b6f complex (M00162)
  Leucine biosynthesis, 2-oxoisovalerate => 2-oxoisocaproate (M00432)
  Fatty acid biosynthesis, initiation (M00082)
  Fatty acid biosynthesis, elongation (M00083)
  Photosystem II (M00161)
  Pyruvate oxidation, pyruvate => acetyl-CoA (M00307)
  Photosystem I (M00163)
  Reductive pentose phosphate cycle (Calvin cycle) (M00165)
  Nitrogen fixation, nitrogen => ammonia (M00175)
  Arginine biosynthesis, ornithine => arginine (M00844)
  dTDP-L-Rha biosynthesis, Glc-1P => dTDP-L-Rha (M00793)
  Glycogen biosynthesis, glucose-1P => glycogen/starch (M00854)
  Lipoic acid biosynthesis, plants and bacteria, octanoyl-ACP => dihydrolipoyl-E2/H (M00881)
  Molybdenum cofactor biosynthesis, GTP => molybdenum cofactor (M00880)
  Proline degradation, proline => glutamate (M00970)
  Guanine ribonucleotide degradation, GMP => Urate (M00959)
  UDP-GlcNAc biosynthesis, prokaryotes, Fru-6P => UDP-GlcNAc (M00909)
  Adenine ribonucleotide degradation, AMP => Urate (M00958)
  UDP-MurNAc biosynthesis, Fru-6P => UDP-MurNAc (M00995)
  GDP-L-Fuc biosynthesis, GDP-Man => GDP-L-Fuc (M01016)
  PreQ1 biosynthesis, GTP => 7-Aminomethyl-7-deazaguanine (M00988)
  UDP-GlcA/GalA biosynthesis, UDP-Glc => UDP-GlcA => UDP-GalA (M00999)
  Sulfoquinovosyldiacylglycerol (SQDG) biosynthesis, glucose-1P => SQDG (M01048)
  Ornithine-ammonia cycle (M00978)
  GDP-D-Rha4N biosynthesis, Fru-6P => GDP-D-Rha4N (M01006)
  UDP-Galf biosynthesis, UDP-Glc => UDP-Galf (M01004)
  Zeaxanthin biosynthesis, lycopene => beta-carotene => zeaxanthin (M01045)
  GDP-Man biosynthesis, Fru-6P => GDP-Man (M01000)

## Related pathways
  Glycolysis / Gluconeogenesis; Citrate cycle (TCA cycle); Pentose phosphate pathway; Pentose and glucuronate interconversions; Fructose and mannose metabolism; Galactose metabolism; Ascorbate and aldarate metabolism; Fatty acid biosynthesis; Fatty acid degradation; Ubiquinone and other terpenoid-quinone biosynthesis; Oxidative phosphorylation; Photosynthesis; Photosynthesis - antenna proteins; Arginine biosynthesis; Purine metabolism; Pyrimidine metabolism; Alanine, aspartate and glutamate metabolism; Glycine, serine and threonine metabolism; Monobactam biosynthesis; Cysteine and methionine metabolism; Valine, leucine and isoleucine degradation; Valine, leucine and isoleucine biosynthesis; Lysine biosynthesis; Lysine degradation; Arginine and proline metabolism; Carbapenem biosynthesis; Histidine metabolism; Tyrosine metabolism; Phenylalanine metabolism; Chlorocyclohexane and chlorobenzene degradation; Benzoate degradation; Fluorobenzoate degradation; Tryptophan metabolism; Phenylalanine, tyrosine and tryptophan biosynthesis; Novobiocin biosynthesis; beta-Alanine metabolism; Taurine and hypotaurine metabolism; Selenocompound metabolism; Cyanoamino acid metabolism; D-Amino acid metabolism; Glutathione metabolism; Starch and sucrose metabolism; Other glycan degradation; Other types of O-glycan biosynthesis; Mannose type O-glycan biosynthesis; Amino sugar and nucleotide sugar metabolism; Streptomycin biosynthesis; Polyketide sugar unit biosynthesis; Acarbose and validamycin biosynthesis; Lipopolysaccharide biosynthesis; O-Antigen nucleotide sugar biosynthesis; O-Antigen repeat unit biosynthesis; Exopolysaccharide biosynthesis; Peptidoglycan biosynthesis; Teichoic acid biosynthesis; Glycerolipid metabolism; Inositol phosphate metabolism; Glycerophospholipid metabolism; alpha-Linolenic acid metabolism; Sphingolipid metabolism; Pyruvate metabolism; Toluene degradation; Chloroalkane and chloroalkene degradation; Naphthalene degradation; Aminobenzoate degradation; Glyoxylate and dicarboxylate metabolism; Nitrotoluene degradation; Propanoate metabolism; Styrene degradation; Butanoate metabolism; C5-Branched dibasic acid metabolism; One carbon pool by folate; Methane metabolism; Carbon fixation in photosynthetic organisms; Thiamine metabolism; Riboflavin metabolism; Vitamin B6 metabolism; Nicotinate and nicotinamide metabolism; Pantothenate and CoA biosynthesis; Biotin metabolism; Lipoic acid metabolism; Folate biosynthesis; Atrazine degradation; Porphyrin metabolism; Terpenoid backbone biosynthesis; Carotenoid biosynthesis; Pinene, camphor and geraniol degradation; Nitrogen metabolism; Sulfur metabolism; Caprolactam degradation; Degradation of flavonoids; Biosynthesis of various plant secondary metabolites; Biosynthesis of siderophore group nonribosomal peptides; Biosynthesis of vancomycin group antibiotics
